Pathway: Biosynthesis of secondary metabolites - Candidatus Haliotispira prima
KEGG pathway hpri01110
Organism: Candidatus Haliotispira prima (Prokaryotes > Bacteria > Spirochaetota > Haliotispira)
Genes are placed on KEGG's reference pathway by orthology. The organism may not use every step.
Only part of this genome's gene assignments is listed here.
Class: Pathway map

[Histidine biosynthesis, PRPP => histidine (module M00026, complete in this genome)]
1) 5-Phospho-alpha-D-ribose 1-diphosphate <=> 1-(5-Phospho-D-ribosyl)-ATP. 1-(5-Phospho-D-ribosyl)-ATP + Diphosphate <=> ATP + 5-Phospho-alpha-D-ribose 1-diphosphate (R01071, EC 2.4.2.17). Catalysed by ATP phosphoribosyltransferase: hisG (P0082_07185).
2) 1-(5-Phospho-D-ribosyl)-ATP <=> Phosphoribosyl-AMP. 1-(5-Phospho-D-ribosyl)-ATP + H2O <=> Phosphoribosyl-AMP + Diphosphate (R04035, EC 3.6.1.31). Catalysed by phosphoribosyl-AMP cyclohydrolase / phosphoribosyl-ATP pyrophosphohydrolase: hisIE (P0082_02905).
3) Phosphoribosyl-AMP <=> 5-(5-Phospho-D-ribosylaminoformimino)-1-(5-phosphoribosyl)-imidazole-4-carboxamide. Phosphoribosyl-AMP + H2O <=> 5-(5-Phospho-D-ribosylaminoformimino)-1-(5-phosphoribosyl)-imidazole-4-carboxamide (R04037, EC 3.5.4.19). Catalysed by phosphoribosyl-AMP cyclohydrolase / phosphoribosyl-ATP pyrophosphohydrolase: hisIE.
4) 5-(5-Phospho-D-ribosylaminoformimino)-1-(5-phosphoribosyl)-imidazole-4-carboxamide <=> N-(5'-Phospho-D-1'-ribulosylformimino)-5-amino-1-(5''-phospho-D-ribosyl)-4-imidazolecarboxamide (R04640, EC 5.3.1.16). Catalysed by phosphoribosylformimino-5-aminoimidazole carboxamide ribotide isomerase: hisA (P0082_02915).
5) N-(5'-Phospho-D-1'-ribulosylformimino)-5-amino-1-(5''-phospho-D-ribosyl)-4-imidazolecarboxamide <=> D-erythro-1-(Imidazol-4-yl)glycerol 3-phosphate. N-(5'-Phospho-D-1'-ribulosylformimino)-5-amino-1-(5''-phospho-D-ribosyl)-4-imidazolecarboxamide + L-Glutamine <=> D-erythro-1-(Imidazol-4-yl)glycerol 3-phosphate + 1-(5'-Phosphoribosyl)-5-amino-4-imidazolecarboxamide + L-Glutamate (R04558, EC 4.3.2.10). Catalysed by imidazole glycerol-phosphate synthase subunit HisF: hisF (P0082_02910); imidazole glycerol-phosphate synthase subunit HisH: hisH (P0082_02920).
6) D-erythro-1-(Imidazol-4-yl)glycerol 3-phosphate <=> 3-(Imidazol-4-yl)-2-oxopropyl phosphate. D-erythro-1-(Imidazol-4-yl)glycerol 3-phosphate <=> 3-(Imidazol-4-yl)-2-oxopropyl phosphate + H2O (R03457, EC 4.2.1.19). Catalysed by imidazoleglycerol-phosphate dehydratase / histidinol-phosphatase: hisB (P0082_07175).
7) 3-(Imidazol-4-yl)-2-oxopropyl phosphate <=> L-Histidinol phosphate. Reaction R03243.
8) L-Histidinol phosphate <=> L-Histidinol. L-Histidinol phosphate + H2O <=> L-Histidinol + Orthophosphate (R03013, EC 3.1.3.15). Catalysed by imidazoleglycerol-phosphate dehydratase / histidinol-phosphatase: hisB.
9) L-Histidinol <=> L-Histidinal. L-Histidinol + NAD+ <=> L-Histidinal + NADH + H+ (R03012, EC 1.1.1.23). Catalysed by histidinol dehydrogenase: hisD (P0082_07180).
10) L-Histidinal <=> L-Histidine. L-Histidinal + H2O + NAD+ <=> L-Histidine + NADH + H+ (R01163, EC 1.1.1.23). Catalysed by histidinol dehydrogenase: hisD.

[Lysine biosynthesis, DAP aminotransferase pathway, aspartate => lysine (module M00527, complete in this genome)]
1) L-Aspartate <=> 4-Phospho-L-aspartate. Reaction R00480.
2) 4-Phospho-L-aspartate <=> L-Aspartate 4-semialdehyde. Reaction R02291.
3) L-Aspartate 4-semialdehyde <=> (2S,4S)-4-Hydroxy-2,3,4,5-tetrahydrodipicolinate. L-Aspartate 4-semialdehyde + Pyruvate <=> (2S,4S)-4-Hydroxy-2,3,4,5-tetrahydrodipicolinate + H2O (R10147, EC 4.3.3.7). Catalysed by 4-hydroxy-tetrahydrodipicolinate synthase: dapA (P0082_08765).
4) (2S,4S)-4-Hydroxy-2,3,4,5-tetrahydrodipicolinate <=> 2,3,4,5-Tetrahydrodipicolinate. Reaction R04198 or R04199.
5) 2,3,4,5-Tetrahydrodipicolinate <=> LL-2,6-Diaminoheptanedioate. LL-2,6-Diaminoheptanedioate + 2-Oxoglutarate <=> 2,3,4,5-Tetrahydrodipicolinate + L-Glutamate + H2O (R07613, EC 2.6.1.83). Catalysed by LL-diaminopimelate aminotransferase: P0082_01305.
6) LL-2,6-Diaminoheptanedioate <=> meso-2,6-Diaminoheptanedioate (R02735, EC 5.1.1.7). Catalysed by diaminopimelate epimerase: dapF (P0082_01290).
7) meso-2,6-Diaminoheptanedioate <=> L-Lysine. meso-2,6-Diaminoheptanedioate <=> L-Lysine + CO2 (R00451, EC 4.1.1.20). Catalysed by diaminopimelate decarboxylase: lysA (P0082_01930).

[Leucine biosynthesis, 2-oxoisovalerate => 2-oxoisocaproate (module M00432, complete in this genome)]
1) 3-Methyl-2-oxobutanoic acid + Acetyl-CoA <=> alpha-Isopropylmalate. Reaction R01213.
2) alpha-Isopropylmalate <=> (2R,3S)-3-Isopropylmalate. alpha-Isopropylmalate <=> 2-Isopropylmaleate + H2O (R03968, EC 4.2.1.33). Catalysed by 3-isopropylmalate/(R)-2-methylmalate dehydratase large subunit: leuC (P0082_00495); 3-isopropylmalate/(R)-2-methylmalate dehydratase small subunit: leuD (P0082_00475). Then: (2R,3S)-3-Isopropylmalate <=> 2-Isopropylmaleate + H2O (R04001, EC 4.2.1.33). Catalysed by 3-isopropylmalate/(R)-2-methylmalate dehydratase large subunit: leuC; 3-isopropylmalate/(R)-2-methylmalate dehydratase small subunit: leuD.
3) (2R,3S)-3-Isopropylmalate => 4-Methyl-2-oxopentanoate. (2R,3S)-3-Isopropylmalate + NAD+ <=> (2S)-2-Isopropyl-3-oxosuccinate + NADH + H+ (R04426, EC 1.1.1.85). Catalysed by 3-isopropylmalate dehydrogenase: leuB (P0082_10400). Then: 4-Methyl-2-oxopentanoate + CO2 <=> (2S)-2-Isopropyl-3-oxosuccinate (R01652). Non-enzymatic.

[C5 isoprenoid biosynthesis, non-mevalonate pathway (module M00096, partly present)]
1) D-Glyceraldehyde 3-phosphate + Pyruvate <=> 1-Deoxy-D-xylulose 5-phosphate. Pyruvate + D-Glyceraldehyde 3-phosphate <=> 1-Deoxy-D-xylulose 5-phosphate + CO2 (R05636, EC 2.2.1.7). Catalysed by 1-deoxy-D-xylulose-5-phosphate synthase: dxs (P0082_08200).
2) 1-Deoxy-D-xylulose 5-phosphate <=> 2-C-Methyl-D-erythritol 4-phosphate. Reaction R05688.
3) 2-C-Methyl-D-erythritol 4-phosphate <=> 4-(Cytidine 5'-diphospho)-2-C-methyl-D-erythritol. Reaction R05633.
4) 4-(Cytidine 5'-diphospho)-2-C-methyl-D-erythritol <=> 2-Phospho-4-(cytidine 5'-diphospho)-2-C-methyl-D-erythritol. Reaction R05634.
5) 2-Phospho-4-(cytidine 5'-diphospho)-2-C-methyl-D-erythritol <=> 2-C-Methyl-D-erythritol 2,4-cyclodiphosphate. 2-Phospho-4-(cytidine 5'-diphospho)-2-C-methyl-D-erythritol <=> 2-C-Methyl-D-erythritol 2,4-cyclodiphosphate + CMP (R05637, EC 4.6.1.12). Catalysed by 2-C-methyl-D-erythritol 2,4-cyclodiphosphate synthase: ispF (P0082_05490).
6) 2-C-Methyl-D-erythritol 2,4-cyclodiphosphate <=> 1-Hydroxy-2-methyl-2-butenyl 4-diphosphate. 2-C-Methyl-D-erythritol 2,4-cyclodiphosphate + 2 Reduced ferredoxin <=> 1-Hydroxy-2-methyl-2-butenyl 4-diphosphate + H2O + 2 Oxidized ferredoxin (R08689, EC 1.17.7.1). Catalysed by (E)-4-hydroxy-3-methylbut-2-enyl-diphosphate synthase: ispG (P0082_02525). Alternatively: 1-Hydroxy-2-methyl-2-butenyl 4-diphosphate + H2O + Oxidized flavodoxin <=> 2-C-Methyl-D-erythritol 2,4-cyclodiphosphate + Reduced flavodoxin (R10859, EC 1.17.7.3). Catalysed by (E)-4-hydroxy-3-methylbut-2-enyl-diphosphate synthase: ispG.
7) 1-Hydroxy-2-methyl-2-butenyl 4-diphosphate <=> Isopentenyl diphosphate. 1-Hydroxy-2-methyl-2-butenyl 4-diphosphate + 2 Reduced ferredoxin + 2 H+ <=> Isopentenyl diphosphate + 2 Oxidized ferredoxin + H2O (R05884, EC 1.17.7.4). Catalysed by 4-hydroxy-3-methylbut-2-en-1-yl diphosphate reductase: ispH (P0082_08015).
8) Isopentenyl diphosphate <=> Dimethylallyl diphosphate. Reaction R01123.

[Ornithine-ammonia cycle (module M00978, partly present)]
1) Ammonia <=> L-Glutamine. Reaction R00253.
2) L-Glutamine <=> Carbamoyl phosphate. 2 ATP + L-Glutamine + HCO3- + H2O <=> 2 ADP + Orthophosphate + L-Glutamate + Carbamoyl phosphate (R00575, EC 6.3.5.5). Catalysed by carbamoyl-phosphate synthase large subunit: carB (P0082_07460); carbamoyl-phosphate synthase small subunit: carA (P0082_07465).
3) Carbamoyl phosphate <=> L-Citrulline. Carbamoyl phosphate + L-Ornithine <=> Orthophosphate + L-Citrulline (R01398, EC 2.1.3.3). Catalysed by ornithine carbamoyltransferase: argF (P0082_01260).
4) L-Citrulline <=> N-(L-Arginino)succinate. Reaction R01954.
5) N-(L-Arginino)succinate <=> L-Arginine. N-(L-Arginino)succinate <=> Fumarate + L-Arginine (R01086, EC 4.3.2.1). Catalysed by argininosuccinate lyase: argH (P0082_01250).
6) L-Arginine <=> CO2 + Ammonia. Reaction R13308.

[Further reactions]
- Pyruvate <=> (S)-2-Acetolactate. (S)-2-Acetolactate + CO2 <=> 2 Pyruvate (R00226, EC 2.2.1.6). Catalysed by acetolactate synthase I/III small subunit: ilvN (P0082_02070).
- (R)-2,3-Dihydroxy-3-methylbutanoate <=> 3-Methyl-2-oxobutanoic acid. (R)-2,3-Dihydroxy-3-methylbutanoate <=> 3-Methyl-2-oxobutanoic acid + H2O (R04441, EC 4.2.1.9). Catalysed by dihydroxy-acid dehydratase: ilvD (P0082_04120).
- 2-Oxobutanoate <=> (S)-2-Aceto-2-hydroxybutanoate. Pyruvate + 2-Oxobutanoate <=> (S)-2-Aceto-2-hydroxybutanoate + CO2 (R08648, EC 2.2.1.6). Catalysed by acetolactate synthase I/III small subunit: ilvN.
- (R)-2,3-Dihydroxy-3-methylpentanoate <=> (S)-3-Methyl-2-oxopentanoic acid. (R)-2,3-Dihydroxy-3-methylpentanoate <=> (S)-3-Methyl-2-oxopentanoic acid + H2O (R05070, EC 4.2.1.9). Catalysed by dihydroxy-acid dehydratase: ilvD.
- L-Glutamate <=> L-Glutamyl-tRNA(Glu). tRNA(Glu) + L-Glutamate + ATP <=> L-Glutamyl-tRNA(Glu) + Diphosphate + AMP (R05578, EC 6.1.1.17). Catalysed by glutamyl-tRNA synthetase: gltX (P0082_01525).
- 5-Aminolevulinate <=> Porphobilinogen. 2 5-Aminolevulinate <=> Porphobilinogen + 2 H2O (R00036, EC 4.2.1.24). Catalysed by porphobilinogen synthase: hemB (P0082_03435).
- Hydroxymethylbilane <=> Uroporphyrinogen III. Hydroxymethylbilane <=> Uroporphyrinogen III + H2O (R03165, EC 4.2.1.75). Catalysed by uroporphyrinogen III methyltransferase / synthase: cobA (P0082_03430).
- Protoporphyrin <=> Heme. Protoporphyrin + Fe2+ <=> Heme + 2 H+ (R00310, EC 4.98.1.1). Catalysed by protoporphyrin/coproporphyrin ferrochelatase: hemH (P0082_04315).
- Glycine <=> L-Serine. 5,10-Methylenetetrahydrofolate + Glycine + H2O <=> Tetrahydrofolate + L-Serine (R00945, EC 2.1.2.1). Catalysed by glycine hydroxymethyltransferase: P0082_01155.
- Glycine <=> Ammonia. Glycine + Tetrahydrofolate + NAD+ <=> 5,10-Methylenetetrahydrofolate + Ammonia + CO2 + NADH + H+ (R01221, EC 1.4.1.27). Catalysed by dihydrolipoyl dehydrogenase: lpdA (P0082_03765).
- GTP <=> 2,5-Diamino-6-(5-phospho-D-ribosylamino)pyrimidin-4(3H)-one. GTP + 4 H2O <=> Formate + 2,5-Diamino-6-(5-phospho-D-ribosylamino)pyrimidin-4(3H)-one + 2 Orthophosphate (R00425, EC 3.5.4.25). Catalysed by 3,4-dihydroxy 2-butanone 4-phosphate synthase / GTP cyclohydrolase II: ribB (P0082_04075).
- D-Ribulose 5-phosphate <=> L-3,4-Dihydroxybutan-2-one 4-phosphate. D-Ribulose 5-phosphate <=> L-3,4-Dihydroxybutan-2-one 4-phosphate + Formate (R07281, EC 4.1.99.12). Catalysed by 3,4-dihydroxy 2-butanone 4-phosphate synthase / GTP cyclohydrolase II: ribB.
- 5-Amino-6-(1-D-ribitylamino)uracil + L-3,4-Dihydroxybutan-2-one 4-phosphate <=> 6,7-Dimethyl-8-(D-ribityl)lumazine. 5-Amino-6-(1-D-ribitylamino)uracil + L-3,4-Dihydroxybutan-2-one 4-phosphate <=> 6,7-Dimethyl-8-(D-ribityl)lumazine + 2 H2O + Orthophosphate (R04457, EC 2.5.1.78). Catalysed by 6,7-dimethyl-8-ribityllumazine synthase: ribE (P0082_04070).
- D-Fructose 6-phosphate <=> D-Mannose 6-phosphate. D-Mannose 6-phosphate <=> D-Fructose 6-phosphate (R00772, EC 5.3.1.8). Catalysed by mannose-6-phosphate isomerase: manA (P0082_08645).
- Uroporphyrinogen III <=> Precorrin 2. 2 S-Adenosyl-L-methionine + Uroporphyrinogen III <=> 2 S-Adenosyl-L-homocysteine + Precorrin 2 (R03194, EC 2.1.1.107). Catalysed by uroporphyrinogen III methyltransferase / synthase: cobA.
- Anthraniloyl-CoA <=> 2-Methylquinolin-4-ol. Anthraniloyl-CoA + 2 Malonyl-CoA <=> 2-Methylquinolin-4-ol + 3 CO2 + 3 CoA (R12049, EC 2.3.1.-). Catalysed by acyl carrier protein: acpP (P0082_10910).
- Indoleglycerol phosphate <=> Indole. Indoleglycerol phosphate <=> Indole + D-Glyceraldehyde 3-phosphate (R02340, EC 4.2.1.20). Catalysed by tryptophan synthase alpha chain: trpA (P0082_03735).
- L-Methionine <=> S-Adenosyl-L-methionine. Orthophosphate + Diphosphate + S-Adenosyl-L-methionine <=> ATP + L-Methionine + H2O (R00177, EC 2.5.1.6). Catalysed by S-adenosylmethionine synthetase: metK (P0082_02000).
- Shikimate 3-phosphate <=> 5-O-(1-Carboxyvinyl)-3-phosphoshikimate. Phosphoenolpyruvate + Shikimate 3-phosphate <=> Orthophosphate + 5-O-(1-Carboxyvinyl)-3-phosphoshikimate (R03460, EC 2.5.1.19). Catalysed by 3-phosphoshikimate 1-carboxyvinyltransferase: aroA (P0082_03705).
- 5-O-(1-Carboxyvinyl)-3-phosphoshikimate <=> Chorismate. 5-O-(1-Carboxyvinyl)-3-phosphoshikimate <=> Chorismate + Orthophosphate (R01714, EC 4.2.3.5). Catalysed by chorismate synthase: aroC (P0082_05660).
- Phosphoenolpyruvate <=> 3-Phosphonopyruvate (R00661, EC 5.4.2.9). Catalysed by phosphoenolpyruvate phosphomutase / 2-hydroxyethylphosphonate cytidylyltransferase: aepX (P0082_09550).
- 2-Hydroxyethylphosphonate <=> Cytidine 5'-{[hydroxy(2-hydroxyethyl)phosphonoyl]phosphate}. 2-Hydroxyethylphosphonate + CTP <=> Cytidine 5'-{[hydroxy(2-hydroxyethyl)phosphonoyl]phosphate} + Diphosphate (R12498, EC 2.7.7.104). Catalysed by phosphoenolpyruvate phosphomutase / 2-hydroxyethylphosphonate cytidylyltransferase: aepX.
- Acetyl-CoA + Oxaloacetate <=> Citrate. Citrate + CoA <=> Acetyl-CoA + H2O + Oxaloacetate (R00351, EC 2.3.3.3). Catalysed by citrate (Re)-synthase: P0082_11065.
- Anthranilate <=> N-(5-Phospho-D-ribosyl)anthranilate. N-(5-Phospho-D-ribosyl)anthranilate + Diphosphate <=> Anthranilate + 5-Phospho-alpha-D-ribose 1-diphosphate (R01073, EC 2.4.2.18). Catalysed by anthranilate phosphoribosyltransferase: trpD (P0082_02665).
- Indoleglycerol phosphate <=> L-Tryptophan. L-Serine + Indoleglycerol phosphate <=> L-Tryptophan + D-Glyceraldehyde 3-phosphate + H2O (R02722, EC 4.2.1.20). Catalysed by tryptophan synthase alpha chain: trpA.
- L-Homoserine <=> O-Phospho-L-homoserine. ATP + L-Homoserine <=> ADP + O-Phospho-L-homoserine (R01771, EC 2.7.1.39). Catalysed by phosphoserine / homoserine phosphotransferase: thrH (P0082_05400).
- O-Phospho-L-homoserine <=> L-Threonine. O-Phospho-L-homoserine + H2O <=> L-Threonine + Orthophosphate (R01466, EC 4.2.3.1). Catalysed by threonine synthase: thrC (P0082_10410).
- O-Acetyl-L-serine + Hydrogen sulfide <=> L-Cysteine. O-Acetyl-L-serine + Hydrogen sulfide <=> L-Cysteine + Acetate (R00897, EC 2.5.1.47). Catalysed by cysteine synthase: cysK (P0082_06150).
- L-Glutamate + L-Cysteine => gamma-L-Glutamyl-L-cysteine. ATP + L-Glutamate + L-Cysteine <=> ADP + Orthophosphate + gamma-L-Glutamyl-L-cysteine (R00894, EC 6.3.2.2). Catalysed by glutamate---cysteine ligase: P0082_11685.
- trans,trans-Farnesyl diphosphate <=> di-trans,poly-cis-Undecaprenyl diphosphate. trans,trans-Farnesyl diphosphate + 8 Isopentenyl diphosphate <=> di-trans,poly-cis-Undecaprenyl diphosphate + 8 Diphosphate (R06447, EC 2.5.1.31). Catalysed by undecaprenyl diphosphate synthase: uppS (P0082_06235).
- Acetyl-CoA <=> Malonyl-CoA. ATP + Acetyl-CoA + HCO3- <=> ADP + Orthophosphate + Malonyl-CoA (R00742, EC 6.4.1.2). Catalysed by acetyl-CoA carboxylase carboxyl transferase subunit alpha: P0082_02015; acetyl-CoA carboxylase carboxyl transferase subunit beta: accD (P0082_00245); acetyl-CoA carboxylase biotin carboxyl carrier protein: accB (P0082_00235).
- Acetate <=> Acetyl-CoA. ATP + Acetate + CoA <=> AMP + Diphosphate + Acetyl-CoA (R00235, EC 6.2.1.1). Catalysed by acetyl-CoA synthetase: acs (P0082_04940).
- Pyruvate <=> Phosphoenolpyruvate. ATP + Pyruvate <=> ADP + Phosphoenolpyruvate (R00200, EC 2.7.1.40). Catalysed by pyruvate kinase: pyk (P0082_03415), pyk (P0082_05735).
- Pyruvate <=> Acetyl-CoA. Pyruvate + CoA + NAD+ <=> Acetyl-CoA + CO2 + NADH + H+ (R00209, EC 1.2.1.104). Catalysed by pyruvate dehydrogenase E1 component: aceE (P0082_03755); dihydrolipoyl dehydrogenase: lpdA.
- Pyruvate <=> Acetyl-CoA. 2 Reduced ferredoxin + Acetyl-CoA + CO2 + 2 H+ <=> 2 Oxidized ferredoxin + Pyruvate + CoA (R01196, EC 1.2.7.1, 1.2.7.11). Catalysed by 2-oxoglutarate/2-oxoacid ferredoxin oxidoreductase subunit alpha: vorB (P0082_08660); pyruvate-ferredoxin/flavodoxin oxidoreductase: nifJ (P0082_02685).
- Sinapyl alcohol <=> Syringyl lignin (R03919, EC 1.11.1.21). Catalysed by catalase-peroxidase: katG (P0082_04665).
- Coniferyl alcohol <=> Guaiacyl lignin (R02596, EC 1.11.1.21). Catalysed by catalase-peroxidase: katG.
- 4-Coumaryl alcohol <=> p-Hydroxyphenyl lignin (R04007, EC 1.11.1.21). Catalysed by catalase-peroxidase: katG.
- Dimethylallyl diphosphate <=> tRNA containing 6-isopentenyladenosine. Dimethylallyl diphosphate + tRNA adenine <=> Diphosphate + tRNA containing 6-isopentenyladenosine (R01122, EC 2.5.1.75). Catalysed by tRNA dimethylallyltransferase: miaA (P0082_08125).
- Dimethylallyl diphosphate <=> 1-Hydroxy-2-methyl-2-butenyl 4-diphosphate. Dimethylallyl diphosphate + 2 Oxidized ferredoxin + H2O <=> 1-Hydroxy-2-methyl-2-butenyl 4-diphosphate + 2 Reduced ferredoxin + 2 H+ (R08210, EC 1.17.7.4). Catalysed by 4-hydroxy-3-methylbut-2-en-1-yl diphosphate reductase: ispH.
- 6-Amino-6-deoxyfutalosine <=> Futalosine. 6-Amino-6-deoxyfutalosine + H2O <=> Futalosine + Ammonia (R10695, EC 3.5.4.40). Catalysed by aminodeoxyfutalosine deaminase: add (P0082_09210).
- L-Valine <=> 3-Methyl-2-oxobutanoic acid. L-Valine + Pyruvate <=> 3-Methyl-2-oxobutanoic acid + L-Alanine (R01215, EC 2.6.1.66). Catalysed by alanine-synthesizing transaminase: P0082_02785.
- 2-Oxoglutarate <=> Succinyl-CoA. 2 Reduced ferredoxin + Succinyl-CoA + CO2 + 2 H+ <=> 2 Oxidized ferredoxin + 2-Oxoglutarate + CoA (R01197, EC 1.2.7.11, 1.2.7.3). Catalysed by 2-oxoglutarate/2-oxoacid ferredoxin oxidoreductase subunit alpha: vorB.
- 2-Oxoglutarate <=> Succinyl-CoA. 2-Oxoglutarate + CoA + NAD+ <=> Succinyl-CoA + CO2 + NADH + H+ (R08549, EC 1.2.1.105). Catalysed by dihydrolipoyl dehydrogenase: lpdA.
- L-Glutamate <=> L-Glutamyl 5-phosphate. ATP + L-Glutamate <=> ADP + L-Glutamyl 5-phosphate (R00239, EC 2.7.2.11). Catalysed by glutamate 5-kinase: proB (P0082_08285).
- L-Glutamate <=> N-Acetyl-L-glutamate. Acetyl-CoA + L-Glutamate <=> CoA + N-Acetyl-L-glutamate (R00259, EC 2.3.1.1). Catalysed by glutamate N-acetyltransferase / amino-acid N-acetyltransferase: argJ (P0082_03230), argJ (P0082_03545).
- N-Acetyl-L-glutamate <=> N-Acetyl-L-glutamate 5-phosphate. ATP + N-Acetyl-L-glutamate <=> ADP + N-Acetyl-L-glutamate 5-phosphate (R02649, EC 2.7.2.8). Catalysed by acetylglutamate kinase: argB (P0082_09120).
- L-Serine <=> O-Phospho-L-serine. O-Phospho-L-serine + H2O <=> L-Serine + Orthophosphate (R00582, EC 3.1.3.3). Catalysed by phosphoserine / homoserine phosphotransferase: thrH.
- O-Phospho-L-serine <=> 3-Phosphonooxypyruvate. O-Phospho-L-serine + 2-Oxoglutarate <=> 3-Phosphonooxypyruvate + L-Glutamate (R04173, EC 2.6.1.52). Catalysed by phosphoserine aminotransferase: serC (P0082_10970).
- 2-(2'-Methylthio)ethylmalic acid <=> 3-(2'-Methylthio)ethylmalic acid (R08620, EC 4.2.1.170). Catalysed by 3-isopropylmalate/(R)-2-methylmalate dehydratase large subunit: leuC.
- L-Homocysteine <=> L-Methionine. 5-Methyltetrahydropteroyltri-L-glutamate + L-Homocysteine <=> Tetrahydropteroyltri-L-glutamate + L-Methionine (R04405, EC 2.1.1.14). Catalysed by 5-methyltetrahydropteroyltriglutamate--homocysteine methyltransferase: metE (P0082_03555).
- 2-Phospho-D-glycerate <=> Phosphoenolpyruvate. 2-Phospho-D-glycerate <=> Phosphoenolpyruvate + H2O (R00658, EC 4.2.1.11). Catalysed by enolase 1/2/3: eno (P0082_07280).
- 2-Phospho-D-glycerate <=> 3-Phospho-D-glycerate (R01518, EC 5.4.2.12). Catalysed by 2,3-bisphosphoglycerate-independent phosphoglycerate mutase: gpmI (P0082_06615).
- Ammonia <=> L-Glutamine. L-Glutamine + H2O <=> L-Glutamate + Ammonia (R00256, EC 6.3.5.5). Catalysed by carbamoyl-phosphate synthase large subunit: carB; carbamoyl-phosphate synthase small subunit: carA.
- ATP + Glycerol <=> ADP + sn-Glycerol 3-phosphate (R00847, EC 2.7.1.30). Catalysed by glycerol kinase: glpK (P0082_11855).
- 1,2-Diacyl-sn-glycerol <=> Phosphatidate. ATP + 1,2-Diacyl-sn-glycerol <=> ADP + Phosphatidate (R02240, EC 2.7.1.107). Catalysed by diacylglycerol kinase (ATP): P0082_09185.
- ADP <=> ATP. ATP + NDP <=> ADP + Nucleoside triphosphate (R00331, EC 2.7.4.6). Catalysed by nucleoside-diphosphate kinase: ndk (P0082_00115).
- N-Acetyl-L-glutamate 5-semialdehyde <=> N-Acetyl-L-glutamate 5-phosphate. N-Acetyl-L-glutamate 5-semialdehyde + Orthophosphate + NADP+ <=> N-Acetyl-L-glutamate 5-phosphate + NADPH + H+ (R03443, EC 1.2.1.38). Catalysed by N-acetyl-gamma-glutamyl-phosphate reductase: argC (P0082_07630).
- D-Ribulose 5-phosphate <=> D-Xylulose 5-phosphate (R01529, EC 5.1.3.1). Catalysed by ribulose-phosphate 3-epimerase: rpe (P0082_06890).
- D-Fructose 1,6-bisphosphate <=> Glycerone phosphate + D-Glyceraldehyde 3-phosphate (R01068, EC 4.1.2.13). Catalysed by fructose-bisphosphate aldolase, class II: fbaA (P0082_05990).
- D-Glyceraldehyde 3-phosphate <=> Glycerone phosphate (R01015, EC 5.3.1.1). Catalysed by triosephosphate isomerase (TIM): tpiA (P0082_08010).
- D-Glyceraldehyde 3-phosphate <=> 3-Phospho-D-glyceroyl phosphate. D-Glyceraldehyde 3-phosphate + Orthophosphate + NAD+ <=> 3-Phospho-D-glyceroyl phosphate + NADH + H+ (R01061, EC 1.2.1.12). Catalysed by glyceraldehyde 3-phosphate dehydrogenase (phosphorylating): gap (P0082_00210).
- D-Ribose 5-phosphate <=> 5-Phospho-alpha-D-ribose 1-diphosphate. ATP + D-Ribose 5-phosphate <=> AMP + 5-Phospho-alpha-D-ribose 1-diphosphate (R01049, EC 2.7.6.1). Catalysed by ribose-phosphate pyrophosphokinase: prs (P0082_08350).
- D-Glyceraldehyde 3-phosphate + Sedoheptulose 7-phosphate <=> D-Erythrose 4-phosphate + D-Fructose 6-phosphate. Sedoheptulose 7-phosphate + D-Glyceraldehyde 3-phosphate <=> D-Erythrose 4-phosphate + D-Fructose 6-phosphate (R08575, EC 2.2.1.2). Catalysed by transaldolase: tal (P0082_09570).
- D-Fructose 6-phosphate <=> D-Fructose 1,6-bisphosphate. D-Fructose 1,6-bisphosphate + H2O <=> D-Fructose 6-phosphate + Orthophosphate (R00762, EC 3.1.3.11). Catalysed by fructose-1,6-bisphosphatase I / sedoheptulose-1,7-bisphosphatase: P0082_03155.
- 2-Oxoadipate <=> Glutaryl-CoA. 2-Oxoadipate + CoA + NAD+ <=> Glutaryl-CoA + CO2 + NADH + H+ (R01933, EC 1.2.1.-). Catalysed by dihydrolipoyl dehydrogenase: lpdA.
- Indole <=> L-Tryptophan. L-Serine + Indole <=> L-Tryptophan + H2O (R00674, EC 4.2.1.20). Catalysed by tryptophan synthase alpha chain: trpA.
- S-Adenosyl-L-methionine <=> S-Adenosylmethioninamine. S-Adenosyl-L-methionine + H+ <=> S-Adenosylmethioninamine + CO2 (R00178, EC 4.1.1.50). Catalysed by S-adenosylmethionine decarboxylase: speD (P0082_08315).
- L-Arginine <=> Agmatine. L-Arginine <=> Agmatine + CO2 (R00566, EC 4.1.1.19). Catalysed by arginine decarboxylase: P0082_02595.
- alpha-D-Glucose 6-phosphate <=> beta-D-Glucose 6-phosphate (R02739, EC 5.3.1.9). Catalysed by glucose-6-phosphate isomerase: pgi (P0082_02025).
- 6-Phospho-D-gluconate <=> D-Ribulose 5-phosphate. 6-Phospho-D-gluconate + NADP+ <=> D-Ribulose 5-phosphate + CO2 + NADPH + H+ (R01528, EC 1.1.1.44). Catalysed by 6-phosphogluconate dehydrogenase: gnd (P0082_03840).
- 6-Phospho-D-gluconate <=> D-Ribulose 5-phosphate. 6-Phospho-D-gluconate + NAD+ <=> D-Ribulose 5-phosphate + CO2 + NADH + H+ (R10221, EC 1.1.1.343). Catalysed by 6-phosphogluconate dehydrogenase: gnd.
- alpha-D-Glucose 6-phosphate <=> beta-D-Fructose 6-phosphate (R02740, EC 5.3.1.9). Catalysed by glucose-6-phosphate isomerase: pgi.
- alpha-D-Glucose 6-phosphate <=> D-Fructose 6-phosphate (R13199, EC 5.3.1.9). Catalysed by glucose-6-phosphate isomerase: pgi.
- D-Glucose 6-phosphate <=> D-Glucose. ATP + D-Glucose <=> ADP + D-Glucose 6-phosphate (R00299, EC 2.7.1.1). Catalysed by hexokinase: P0082_04775.
- D-Glucose 6-phosphate <=> D-Fructose 6-phosphate (R00771, EC 5.3.1.9). Catalysed by glucose-6-phosphate isomerase: pgi.
- L-Homoserine <=> O-Succinyl-L-homoserine. Succinyl-CoA + L-Homoserine <=> CoA + O-Succinyl-L-homoserine (R01777, EC 2.3.1.46). Catalysed by homoserine O-succinyltransferase/O-acetyltransferase: metA (P0082_05925).
- Succinate <=> Fumarate. Quinone + Succinate <=> Hydroquinone + Fumarate (R02164, EC 1.3.5.1). Catalysed by succinate dehydrogenase flavoprotein subunit: sdhA (P0082_07530); succinate dehydrogenase iron-sulfur subunit: sdhB (P0082_07525).
- Fe-coproporphyrin III <=> Coproporphyrin III. Fe-coproporphyrin III + 2 H+ <=> Coproporphyrin III + Fe2+ (R11329, EC 4.99.1.9). Catalysed by protoporphyrin/coproporphyrin ferrochelatase: hemH.
- AMP <=> ADP. ATP + AMP <=> 2 ADP (R00127, EC 2.7.4.3). Catalysed by adenylate kinase: P0082_01945.
- IMP <=> 1-(5'-Phosphoribosyl)-5-formamido-4-imidazolecarboxamide. IMP + H2O <=> 1-(5'-Phosphoribosyl)-5-formamido-4-imidazolecarboxamide (R01127, EC 3.5.4.10). Catalysed by phosphoribosylaminoimidazolecarboxamide formyltransferase / IMP cyclohydrolase: purH (P0082_02895).
- IMP <=> Xanthosine 5'-phosphate. IMP + NAD+ + H2O <=> Xanthosine 5'-phosphate + NADH + H+ (R01130, EC 1.1.1.205). Catalysed by IMP dehydrogenase: guaB (P0082_08780).
- Xanthosine 5'-phosphate <=> Xanthosine. Xanthosine 5'-phosphate + H2O <=> Xanthosine + Orthophosphate (R02719, EC 3.1.3.5). Catalysed by 5'/3'-nucleotidase: surE (P0082_07420); 5'-nucleotidase / UDP-sugar diphosphatase: nadN (P0082_04440).
- Xanthosine <=> Xanthine. Xanthosine + Orthophosphate <=> Xanthine + alpha-D-Ribose 1-phosphate (R02297, EC 2.4.2.1). Catalysed by purine-nucleoside phosphorylase: deoD (P0082_08305).
- L-Asparagine <=> L-Aspartate. L-Asparagine + H2O <=> L-Aspartate + Ammonia (R00485, EC 3.5.1.1). Catalysed by L-asparaginase: P0082_11125.
- Sulfate <=> Adenylyl sulfate. ATP + Sulfate <=> Diphosphate + Adenylyl sulfate (R00529, EC 2.7.7.4). Catalysed by sulfate adenylyltransferase subunit 2: cysD (P0082_06135).
- L-Asparagine <=> L-Aspartate. ATP + L-Aspartate + L-Glutamine + H2O <=> AMP + Diphosphate + L-Asparagine + L-Glutamate (R00578, EC 6.3.5.4). Catalysed by asparagine synthase (glutamine-hydrolysing): P0082_07870.
- 5-Phosphoribosylamine <=> 5-Phospho-alpha-D-ribose 1-diphosphate. 5-Phosphoribosylamine + Diphosphate + L-Glutamate <=> L-Glutamine + 5-Phospho-alpha-D-ribose 1-diphosphate + H2O (R01072, EC 2.4.2.14). Catalysed by amidophosphoribosyltransferase: purF (P0082_02275).
- beta-D-Glucose <=> beta-D-Glucose 6-phosphate. ATP + beta-D-Glucose <=> ADP + beta-D-Glucose 6-phosphate (R01600, EC 2.7.1.1). Catalysed by hexokinase: P0082_04775.
- alpha-D-Glucose <=> alpha-D-Glucose 6-phosphate. ATP + alpha-D-Glucose <=> ADP + alpha-D-Glucose 6-phosphate (R01786, EC 2.7.1.1). Catalysed by hexokinase: P0082_04775.
- 5-Phosphoribosylamine <=> 5'-Phosphoribosylglycinamide. ATP + 5-Phosphoribosylamine + Glycine <=> ADP + Orthophosphate + 5'-Phosphoribosylglycinamide (R04144, EC 6.3.4.13). Catalysed by phosphoribosylamine---glycine ligase: purD (P0082_02110).
- 2-(Formamido)-N1-(5'-phosphoribosyl)acetamidine <=> Aminoimidazole ribotide. ATP + 2-(Formamido)-N1-(5'-phosphoribosyl)acetamidine <=> ADP + Orthophosphate + Aminoimidazole ribotide (R04208, EC 6.3.3.1). Catalysed by phosphoribosylformylglycinamidine cyclo-ligase: purM (P0082_02280).
- 5-Carboxyamino-1-(5-phospho-D-ribosyl)imidazole <=> 1-(5-Phospho-D-ribosyl)-5-amino-4-imidazolecarboxylate (R07405, EC 5.4.99.18). Catalysed by 5-(carboxyamino)imidazole ribonucleotide mutase: purE (P0082_02265).
- 1-(5'-Phosphoribosyl)-5-amino-4-imidazolecarboxamide <=> 1-(5'-Phosphoribosyl)-5-formamido-4-imidazolecarboxamide. 10-Formyltetrahydrofolate + 1-(5'-Phosphoribosyl)-5-amino-4-imidazolecarboxamide <=> Tetrahydrofolate + 1-(5'-Phosphoribosyl)-5-formamido-4-imidazolecarboxamide (R04560, EC 2.1.2.3). Catalysed by phosphoribosylaminoimidazolecarboxamide formyltransferase / IMP cyclohydrolase: purH.
- D-Fructose <=> D-Fructose 6-phosphate. ATP + D-Fructose <=> ADP + D-Fructose 6-phosphate (R00760, EC 2.7.1.1). Catalysed by hexokinase: P0082_04775.
- Enzyme N6-(dihydrolipoyl)lysine + NAD+ <=> Enzyme N6-(lipoyl)lysine + NADH + H+ (R07618, EC 1.8.1.4). Catalysed by dihydrolipoyl dehydrogenase: lpdA.

[Modules complete in this genome]
- Lysine biosynthesis, DAP aminotransferase pathway, aspartate => lysine (M00527)
- Valine/isoleucine biosynthesis, pyruvate => valine / 2-oxobutanoate => isoleucine (M00019)
- Cysteine biosynthesis, serine => cysteine (M00021)
- Histidine biosynthesis, PRPP => histidine (M00026)
- Leucine biosynthesis, 2-oxoisovalerate => 2-oxoisocaproate (M00432)
